One subsystem of output_orthofinder_from_CFT073 (PaulineGHG/aucomana), a genome-scale metabolic model of an organism or community that the file does not name: 4 reactions and 5 genes.

1. Adenosine deaminase
   adenosine + H+ + H2O => inosine + ammonium  (cytosol)
   Genes: EC042_1791

2. Purine nucleoside phosphorylase
   inosine + phosphate <=> hypoxanthine + α-D-ribose-1-phosphate  (cytosol)
   Genes: EC042_4881

3. Xanthine dehydrogenase
   hypoxanthine + NAD+ + H2O => xanthine + NADH + H+  (cytosol)
   Genes: (EC042_3077) or (EC042_3079) or (EC042_3078)

4. Xanthine dehydrogenase
   xanthine + H2O + NAD+ <=> urate + NADH + H+  (cytosol)
   Genes: (EC042_3079) or (EC042_3077) or (EC042_3078)

Genes: EC042_1791, EC042_4881, EC042_3077, EC042_3079, EC042_3078

Subsystem: adenosine nucleotides degradation II